A KEGG organism pathway
Organism: Sphingobium indicum B90A (Prokaryotes > Bacteria > Alphaproteobacteria > Sphingobium)
Derived from the reference map by orthology, which does not show that the pathway is active here.

## Reactions
* 1-Hydroxymethylnaphthalene => 1-Naphthaldehyde. 1-Hydroxymethylnaphthalene + NAD+ <=> 1-Naphthaldehyde + NADH + H+ (R06917, EC 1.1.1.1). Catalysed by S-(hydroxymethyl)glutathione dehydrogenase / alcohol dehydrogenase: SIDU_11965, SIDU_13870; alcohol dehydrogenase, propanol-preferring: SIDU_12270.
* (2-Naphthyl)methanol => 2-Naphthaldehyde. (2-Naphthyl)methanol + NAD+ <=> 2-Naphthaldehyde + NADH + H+ (R06927, EC 1.1.1.1). Catalysed by S-(hydroxymethyl)glutathione dehydrogenase / alcohol dehydrogenase: SIDU_11965, SIDU_13870; alcohol dehydrogenase, propanol-preferring: SIDU_12270.

The pathway described above: Naphthalene degradation - Sphingobium indicum B90A
KEGG pathway sinb00626
Class: Metabolism > Xenobiotics biodegradation and metabolism
